Steroid degradation in Ailuropoda melanoleuca
Subsystem of Path2Models BMID000000141599, a genome-scale metabolic model of Ailuropoda melanoleuca. It holds 2 reactions and 4 genes.
The model assigns no subsystems; reactions are grouped by the KEGG pathway of their KEGG reaction, so a group may be only a fragment of its pathway. Arrows are two-way because the pipeline did not curate directions.

1. Testosterone:NADP+ 17-oxidoreductase (MNXR3030_i), EC 1.1.1.239, 1.1.1.51, 1.1.1.62, 1.1.1.63, 1.1.1.64
   H(+) + androstenedione + NADPH <=> testosterone + NADP(+)  (intracellular)
   Genes: HSD17B3 or HSD17B6 or HSD17B8 or HSD17B2
   KEGG R01838

2. Testosterone:NAD+ 17-oxidoreductase (MNXR3029_i), EC 1.1.1.239, 1.1.1.51, 1.1.1.62, 1.1.1.63
   H(+) + NADH(2-) + androstenedione <=> testosterone + NAD(+)  (intracellular)
   Genes: HSD17B6 or HSD17B8 or HSD17B2 or HSD17B3
   KEGG R01836

Genes: HSD17B3, HSD17B6, HSD17B8, HSD17B2